One subsystem of workspaceWorkingMsiModel25Aug (franciscozorrilla/Chalmers-iGEM2018), a genome-scale metabolic model of an organism or community that the file does not name: 41 reactions and 27 genes.

1. HMR_3925, EC 1.5.1.34
   dihydrobiopterin + H+ + NADH ⇌ NAD+ + tetrahydrobiopterin  (system)
   Genes: QDPR

2. HMR_4654, EC 1.5.1.3
   folate + H+ + NADH ⇌ dihydrofolate + NAD+  (system)
   Genes: DHFR2 or DHFR

3. HMR_4332, EC 1.5.1.3
   dihydrofolate + H+ + NADH ⇌ NAD+ + THF  (system)
   Genes: DHFR2 or DHFR

4. HMR_3923, EC 1.8.1.4, 2.1.2.10
   glycine + NAD+ + THF → 5,10-methylene-THF + CO2 + H+ + NADH + NH3  (system)
   Genes: DLD or GCSH or AMT or GLDC

5. HMR_4440, EC 1.5.1.15, 1.5.1.5
   5,10-methenyl-THF + NADH ⇌ 5,10-methylene-THF + NAD+  (system)
   Genes: MTHFD1 or ENSG00000244681 or MTHFD2 or PRPF31 or MTHFD2L or ENSG00000181260

6. HMR_4442, EC 1.5.1.5
   5,10-methenyl-THF + NADPH ⇌ 5,10-methylene-THF + NADP+  (system)
   Genes: MTHFD1 or MTHFD2

7. HMR_4446, EC 1.5.1.20
   5,10-methylene-THF + H+ + NADPH → 5-methyl-THF + NADP+  (system)
   Genes: MTHFR

8. HMR_4448, EC 1.5.1.20
   5,10-methylene-THF + H+ + NADH → 5-methyl-THF + NAD+  (system)
   Genes: MTHFR

9. HMR_3972
   formaldehyde + THF → 5,10-methylene-THF + H2O  (system)

10. HMR_4333, EC 1.5.1.3
   dihydrofolate + H+ + NADPH ⇌ NADP+ + THF  (system)
   Genes: DHFR2 or DHFR

11. HMR_4338, EC 3.5.4.9, 6.3.4.3
   ATP + formate + THF → 10-formyl-THF + ADP + Pi  (system)
   Genes: MTHFD1 or ENSG00000176115 or ENSG00000176134 or ENSG00000182021 or MTHFD2 or MTHFD1L or MTHFD2L

12. HMR_4336, EC 1.5.1.6
   10-formyl-THF + H2O + NADP+ → CO2 + H+ + NADPH + THF  (system)
   Genes: ALDH1L2 or ALDH1L1

13. HMR_8108, EC 6.3.2.17
   4 ATP + 4 glutamate + THF → 4 ADP + pentaglutamyl-folate(THF) + 4 Pi  (system)
   Genes: FPGS

14. HMR_8109, EC 6.3.2.17
   ATP + glutamate + pentaglutamyl-folate(THF) → ADP + hexaglutamyl-folate(THF) + Pi  (system)
   Genes: FPGS

15. HMR_8110, EC 6.3.2.17
   ATP + glutamate + hexaglutamyl-folate(THF) → ADP + heptaglutamyl-folate(THF) + Pi  (system)
   Genes: FPGS

16. HMR_8141, EC 3.4.19.9
   H2O + heptaglutamyl-folate(THF) → glutamate + hexaglutamyl-folate(THF)  (system)
   Genes: GGH

17. 5-Formyltetrahydrofolate:L-Glutamate N-Formiminotransferase, EC 2.1.2.5
   5-formyl-THF + glutamate → N-formimino-L-glutamate + THF  (system)
   Genes: FTCD

18. HMR_7908, EC 6.3.2.17
   10-formyl-THF + 4 ATP + 4 glutamate → 10-formyl-THF-glu(5) + 4 ADP + 4 Pi  (system)
   Genes: FPGS

19. HMR_7910, EC 6.3.2.17
   10-formyl-THF-glu(5) + ATP + glutamate → 10-formyl-THF-glu(6) + ADP + Pi  (system)
   Genes: FPGS

20. HMR_7912, EC 6.3.2.17
   10-formyl-THF-glu(6) + ATP + glutamate → 10-formyl-THF-glu(7) + ADP + Pi  (system)
   Genes: FPGS

21. HMR_7922, EC 3.4.19.9
   10-formyl-THF-glu(7) + H2O → 10-formyl-THF-glu(6) + glutamate  (system)
   Genes: GGH

22. HMR_7919, EC 3.4.19.9
   10-formyl-THF-glu(6) + H2O → 10-formyl-THF-glu(5) + glutamate  (system)
   Genes: GGH

23. HMR_7916, EC 3.4.19.9
   10-formyl-THF-glu(5) + 4 H2O → 10-formyl-THF + 4 glutamate  (system)
   Genes: GGH

24. HMR_4503, EC 3.5.4.9
   10-formyl-THF + H+ ⇌ 5,10-methenyl-THF + H2O  (system)
   Genes: MTHFD2 or MTHFD1L or MTHFD2L or MTHFD1

25. HMR_3929, EC 4.3.1.4
   5,10-methenyl-THF + NH3 ⇌ 5-formiminotetrahydrofolate + H+  (system)
   Genes: FTCD

26. HMR_4665, EC 2.1.2.10
   5,10-methenyl-THF + H2O → 5-formyl-THF + H+  (system)
   Genes: AMT

27. HMR_4666, EC 6.3.3.2
   5-formyl-THF + ATP + H+ → 5,10-methenyl-THF + ADP + Pi  (system)
   Genes: MTHFS

28. HMR_8105, EC 6.3.2.17
   4 ATP + dihydrofolate + 4 glutamate → 4 ADP + pentaglutamyl-folate(DHF) + 4 Pi  (system)
   Genes: FPGS

29. HMR_8106, EC 6.3.2.17
   ATP + glutamate + pentaglutamyl-folate(DHF) → ADP + hexaglutamyl-folate(DHF) + Pi  (system)
   Genes: FPGS

30. HMR_8107, EC 6.3.2.17
   ATP + glutamate + hexaglutamyl-folate(DHF) → ADP + heptaglutamyl-folate(DHF) + Pi  (system)
   Genes: FPGS

31. HMR_8139, EC 3.4.19.9
   H2O + heptaglutamyl-folate(DHF) → glutamate + hexaglutamyl-folate(DHF)  (system)
   Genes: GGH

32. HMR_8135, EC 3.4.19.9
   H2O + hexaglutamyl-folate(DHF) → glutamate + pentaglutamyl-folate(DHF)  (system)
   Genes: GGH

33. HMR_8129, EC 3.4.19.9
   4 H2O + pentaglutamyl-folate(DHF) → dihydrofolate + 4 glutamate  (system)
   Genes: GGH

34. HMR_4655, EC 1.5.1.3
   folate + H+ + NADPH ⇌ dihydrofolate + NADP+  (system)
   Genes: DHFR2 or DHFR

35. HMR_8137, EC 3.4.19.9
   H2O + hexaglutamyl-folate(THF) → glutamate + pentaglutamyl-folate(THF)  (system)
   Genes: GGH

36. HMR_8132, EC 3.4.19.9
   4 H2O + pentaglutamyl-folate(THF) → 4 glutamate + THF  (system)
   Genes: GGH

37. HMR_4656, EC 1.5.1.3
   folate + H+ + NADPH → dihydrofolate + NADP+  (system)
   Genes: DHFR2 or DHFR

38. HMR_7145, EC 4.1.99.18
   GTP + H2O → cPMP + PPi  (system)
   Genes: MOCS1

39. HMR_7146
   cPMP + 2 PAPS → molybdopterin + 2 PAP  (system)
   Genes: MOCS2

40. HMR_7147, EC 2.7.7.75
   ATP + molybdopterin → adenylated molybdopterin + PPi  (system)
   Genes: GPHN

41. HMR_8758, EC 1.5.1.6
   formate + NAD+ → CO2 + H+ + NADH  (system)
   Genes: ALDH1L2 or ALDH1L1

Subsystem: Folate metabolism